Steroid degradation in Xanthomonas axonopodis pv. citri (strain 306)
Subsystem of Path2Models BMID000000141738, a genome-scale metabolic model of Xanthomonas axonopodis pv. citri (strain 306). It holds 8 reactions and 2 genes.
The model assigns no subsystems; reactions are grouped by the KEGG pathway of their KEGG reaction, so a group may be only a fragment of its pathway. Arrows are two-way because the pipeline did not curate directions.

reaction | equation | compartment | EC | gene rule | PMID
MNXR59290_i: 3-Oxo-5alpha-steroid:(acceptor) delta4-oxidoreductase | 5alpha-androstane-3,17-dione + an oxidized electron acceptor <-> androstenedione + AH2 | intracellular | 1.3.99.5 | MetaCyc_GH55_2083_MONOMER | -
MNXR58216_i: androstenedione:acceptor Delta1-oxidoreductase | androstenedione + an oxidized electron acceptor <-> AH2 + androsta-1,4-diene-3,17-dione | intracellular | 1.3.99.4 | - | -
MNXR19062_i: androsta-1,4-diene-3,17-dione,NADH:oxygen oxidoreductase (9alpha-hydroxylating) | H2O + 9alpha-hydroxyandrosta-1,4-diene-3,17-dione + NAD(+) <-> H(+) + NADH(2-) + androsta-1,4-diene-3,17-dione + dioxygen | intracellular | 1.14.13.142 | - | -
MNXR56775_i: 3,4-Dihydroxy-9,10-secoandrosta-1,3,5(10)-triene-9,17-dione:oxygen 4,5-oxidoreductase (decyclizing) | H(+) + 3-Hydroxy-5,9,17-trioxo-4,5:9,10-disecoandrosta-1(10),2-dien-4-oate <-> 3,4-dihydroxy-9,10-secoandrosta-1,3,5(10)-triene-9,17-dione + dioxygen | intracellular | 1.13.11.25 | - | -
MNXR61233_i: 3-hydroxy-9,10-secoandrosta-1,3,5(10)-triene-9,17-dione,FMNH2:oxygen oxidoreductase | H(+) + H2O + 3,4-dihydroxy-9,10-secoandrosta-1,3,5(10)-triene-9,17-dione + flavin mononucleotide <-> FMNH2 + dioxygen + 3-hydroxy-9,10-secoandrosta-1,3,5(10)-triene-9,17-dione | intracellular | 1.14.14.12 | - | -
MNXR19078_i: R09885 | 3-hydroxy-9,10-secoandrosta-1,3,5(10)-triene-9,17-dione <-> 9alpha-hydroxyandrosta-1,4-diene-3,17-dione | intracellular | - | - | -
MNXR3030_i: Testosterone:NADP+ 17-oxidoreductase | H(+) + androstenedione + NADPH <-> testosterone + NADP(+) | intracellular | 1.1.1.239, 1.1.1.51, 1.1.1.62, 1.1.1.63, 1.1.1.64 | MetaCyc_GH55_353_MONOMER | -
MNXR61251_i: 4,5:9,10-diseco-3-hydroxy-5,9,17-trioxoandrosta-1(10),2-diene-4-oate hydrolase ( (2Z,4Z)-2-hydroxyhexa-2,4-dienoate-forming) | H2O + 3-Hydroxy-5,9,17-trioxo-4,5:9,10-disecoandrosta-1(10),2-dien-4-oate <-> H(+) + 2-Hydroxy-cis-hex-2,4-dienoate + 9,17-dioxo-1,2,3,4,10,19-hexanorandrostan-5-oate | intracellular | 3.7.1.17 | - | -

Genes: MetaCyc_GH55_2083_MONOMER, MetaCyc_GH55_353_MONOMER